One subsystem of output_orthofinder_from_ec042 (PaulineGHG/aucomana), a genome-scale metabolic model of an organism or community that the file does not name: 3 reactions and 11 genes.

1. guanine deaminase
   H+ + H2O + guanine -> ammonium + xanthine  (cytosol)
   Genes: c3461

2. xanthine dehydrogenase
   xanthine + H2O + NAD+ <-> urate + NADH + H+  (cytosol)
   Genes: (c3446) or (c3445) or (c3444)

3. 5'-nucleotidase
   GMP + H2O -> guanosine + phosphate  (cytosol)
   Genes: (c5454) or (c0600) or (c4898 and c4895 and c4896) or (c2832) or (c3311)

Subsystem: guanosine nucleotides degradation II